Valine, leucine, and isoleucine metabolism in an organism or community that the file does not name
Subsystem of P1_A3 (Mvgnu/glyclact), a genome-scale metabolic model of an organism or community that the file does not name. It holds 22 reactions and 20 genes.
The model file names no subsystems; reactions are grouped by the subsystem or pathway that their identifiers have in BiGG, VMH, KEGG or MetaCyc, so a group may be only a fragment of its pathway.

1. L 3 aminoisobutyrate transaminase
   L-Alanine + (S)-Methylmalonate semialdehyde <-> L-3-Amino-isobutanoate + Pyruvate  (cytosol)

2. 2-aceto-2-hydroxybutanoate synthase, EC 2.2.1.6
   2-Oxobutanoate + H+ + Pyruvate -> (S)-2-Aceto-2-hydroxybutanoate + CO2  (cytosol)
   Genes: LPDLLENK_02432 or (LPDLLENK_04547 and LPDLLENK_04548)
   Rhea 27654, 27655; KEGG R08648; MetaNetX MNXR95260

3. Ketol-acid reductoisomerase (2-Acetolactate), EC 1.1.1.86
   (S)-2-Aceto-2-hydroxybutanoate + H+ + NADPH <-> (R)-2,3-Dihydroxy-3-methylpentanoate + NADP+  (cytosol)
   Genes: LPDLLENK_04546
   Rhea 13493, 13494; MetaNetX MNXR100902

4. Dihydroxy-acid dehydratase (2,3-dihydroxy-3-methylpentanoate), EC 4.2.1.9
   (R)-2,3-Dihydroxy-3-methylpentanoate -> (S)-3-Methyl-2-oxopentanoate + H2O  (cytosol)
   Genes: LPDLLENK_04549
   Rhea 27694, 27695; KEGG R05070; MetaNetX MNXR97359

5. Acetolactate synthase, EC 2.2.1.6
   H+ + 2 Pyruvate -> (S)-2-Acetolactate + CO2  (cytosol)
   Genes: LPDLLENK_02432 or (LPDLLENK_04547 and LPDLLENK_04548)
   Rhea 25249, 25250; KEGG R00226; MetaNetX MNXR95271

6. Ketol-acid reductoisomerase (2,3-dihydroxy-3-methylbutanoate), EC 1.1.1.383, 1.1.1.86
   (R)-2,3-Dihydroxy-3-methylbutanoate + NADP+ <-> (S)-2-Acetolactate + H+ + NADPH  (cytosol)
   Genes: LPDLLENK_04546
   Rhea 22068, 22069; KEGG R04439; MetaNetX MNXR97523

7. Valine-pyruvate aminotransferase, EC 2.6.1.66
   3-Methyl-2-oxobutanoate + L-Alanine <-> Pyruvate + L-Valine  (cytosol)
   Genes: LPDLLENK_00652
   Rhea 22912, 22913; KEGG R01215; MetaNetX MNXR105217

8. Valine dehydrogenase, EC 1.4.1.23, 1.4.1.9
   H2O + NAD+ + L-Valine <-> 3-Methyl-2-oxobutanoate + H+ + NADH + Ammonium  (cytosol)
   Genes: LPDLLENK_00691
   Rhea 30763, 30764; KEGG R01434; MetaNetX MNXR105183

9. 2-isopropylmalate synthase, EC 2.3.3.13
   3-Methyl-2-oxobutanoate + Acetyl-CoA + H2O -> 3-Carboxy-3-hydroxy-4-methylpentanoate + CoA + H+  (cytosol)
   Genes: LPDLLENK_02248 or LPDLLENK_04545
   Rhea 21524, 21525; KEGG R01213; MetaNetX MNXR100879

10. 2-isopropylmalate hydratase, EC 4.2.1.33
   2-Isopropylmaleate + H2O <-> 3-Carboxy-3-hydroxy-4-methylpentanoate  (cytosol)
   Genes: LPDLLENK_04541 or LPDLLENK_04543 or (LPDLLENK_04541 and LPDLLENK_04543)
   Rhea 16293, 16294; KEGG R03968; MetaNetX MNXR100826

11. 3-hydroxyisobutyryl-CoA hydrolase, EC 3.1.2.4
   (S)-3-Hydroxyisobutyryl-CoA + H2O -> 3-Hydroxy-2-methylpropanoate + CoA + H+  (cytosol)
   MetaNetX MNXR137943

12. Acyl CoA dehydrogenase  isobutyryl CoA, EC 1.3.99.2
   2 Isobutyryl-CoA + O2 -> 2 2-Methylprop-2-enoyl-CoA + 2 H2O  (cytosol)
   Genes: LPDLLENK_02397 or LPDLLENK_02468 or LPDLLENK_04641
   MetaNetX MNXR95362

13. Dihydroxy-acid dehydratase (2,3-dihydroxy-3-methylbutanoate), EC 4.2.1.9
   (R)-2,3-Dihydroxy-3-methylbutanoate -> 3-Methyl-2-oxobutanoate + H2O  (cytosol)
   Genes: LPDLLENK_04549
   Rhea 24809, 24810; KEGG R04441; MetaNetX MNXR97358

14. IBHH
   2 methylbutyraldehyde + NADH <-> H+ + Isobutanol + NAD+  (cytosol)
   Genes: LPDLLENK_01609

15. 3-isopropylmalate dehydrogenase, EC 1.1.1.85
   3-Carboxy-2-hydroxy-4-methylpentanoate + NAD+ -> 3-Carboxy-4-methyl-2-oxopentanoate + H+ + NADH  (cytosol)
   Genes: LPDLLENK_04544
   Rhea 10892, 10893; KEGG R04426; MetaNetX MNXR100878

16. 2-Oxo-4-methyl-3-carboxypentanoate decarboxylation, EC 1.1.1.85
   3-Carboxy-4-methyl-2-oxopentanoate + H+ -> 4-Methyl-2-oxopentanoate + CO2  (cytosol)
   Genes: none (spontaneous)
   Rhea 25078, 25079; KEGG R01652; MetaNetX MNXR102180

17. L leucine dehydrogenase, EC 1.4.1.9
   H2O + L-Leucine + NAD+ <-> 4-Methyl-2-oxopentanoate + H+ + NADH + Ammonium  (cytosol)
   Genes: LPDLLENK_00691
   Rhea 12220, 12221; KEGG R01088; MetaNetX MNXR101096

18. 3-isopropylmalate dehydratase, EC 4.2.1.33
   3-Carboxy-2-hydroxy-4-methylpentanoate <-> 2-Isopropylmaleate + H2O  (cytosol)
   Genes: LPDLLENK_04541 or LPDLLENK_04543 or (LPDLLENK_04541 and LPDLLENK_04543)
   Rhea 10676, 10677; KEGG R04001; MetaNetX MNXR100827

19. MB2CFO
   FAD + 2-methylbutanoyl-CoA -> Trans-2-Methylbut-2-enoyl-CoA + FADH2 + 4 H+  (cytosol)
   Genes: LPDLLENK_04818

20. Methylmalonate semialdehyde dehydrogenase, EC 1.2.1.27
   2-Methyl-3-oxopropanoate + CoA + NAD+ -> CO2 + NADH + Propanoyl-CoA  (cytosol)
   Genes: LPDLLENK_00624
   KEGG R00922; MetaNetX MNXR101662

21. L-threonine deaminase, EC 4.3.1.19
   L-Threonine -> 2-Oxobutanoate + Ammonium  (cytosol)
   Genes: LPDLLENK_03292 or LPDLLENK_03330
   Rhea 22108, 22109; KEGG R00996; MetaNetX MNXR104714

22. Isoleucine biosynthesi step i
   2-Oxobutanoate + Hydroxy ethyl Thiamin diphosphate -> (S)-2-Aceto-2-hydroxybutanoate + Thiamine diphosphate  (cytosol)
   Genes: LPDLLENK_02432
   MetaNetX MNXR105294